Generated by homology with MetaCyc database (JunGeng/Microbiota-D3): tRNA charging
Organism: Veillonella sp. oral taxon 158 str. F0412
16 reactions and 18 genes.

1. lysinemdashtRNA ligase (LYSINE--TRNA-LIGASE-RXN), EC 6.1.1.6
   ATP + L-lysine + LYS-tRNAs → AMP + Charged-LYS-tRNAs + diphosphate  (system)
   Genes: WP_009352637.1

2. valinemdashtRNA ligase (VALINE--TRNA-LIGASE-RXN), EC 6.1.1.9
   ATP + L-valine + VAL-tRNAs → AMP + Charged-VAL-tRNAs + diphosphate  (system)
   Genes: WP_009351215.1

3. histidinemdashtRNA ligase (HISTIDINE--TRNA-LIGASE-RXN), EC 6.1.1.21
   ATP + L-histidine + HIS-tRNAs → AMP + Charged-HIS-tRNAs + diphosphate  (system)
   Genes: WP_009351124.1

4. threoninemdashtRNA ligase (THREONINE--TRNA-LIGASE-RXN), EC 6.1.1.3
   ATP + L-threonine + THR-tRNAs → AMP + Charged-THR-tRNAs + diphosphate  (system)
   Genes: WP_009351054.1

5. glutamatemdashtRNA ligase;glutamyl-tRNAGlu synthetase (GLURS-RXN), EC 6.1.1.17
   ATP + L-glutamate + GLT-tRNAs → AMP + Charged-GLT-tRNAs + diphosphate  (system)
   Genes: WP_009351326.1 or WP_009351726.1

6. tryptophanmdashtRNA ligase (TRYPTOPHAN--TRNA-LIGASE-RXN), EC 6.1.1.2
   ATP + L-tryptophan + TRP-tRNAs → AMP + Charged-TRP-tRNAs + diphosphate  (system)
   Genes: WP_009352190.1

7. glutaminyl-tRNA synthetase;glutaminemdashtRNA ligase (GLUTAMINE--TRNA-LIGASE-RXN), EC 6.1.1.18
   ATP + L-glutamine + GLN-tRNAs → AMP + Charged-GLN-tRNAs + diphosphate  (system)
   Genes: WP_009351263.1

8. aspartyl-tRNAAsp synthetase;aspartatemdashtRNA ligase;aspartyl-tRNA synthetase (ASPARTATE--TRNA-LIGASE-RXN), EC 6.1.1.12
   ASP-tRNAs + ATP + L-aspartate → AMP + Charged-ASP-tRNAs + diphosphate  (system)
   Genes: WP_009351239.1

9. alaninemdashtRNA ligase (ALANINE--TRNA-LIGASE-RXN), EC 6.1.1.7
   ALA-tRNAs + ATP + L-alanine → AMP + Charged-ALA-tRNAs + diphosphate  (system)
   Genes: WP_009351119.1

10. phenylalaninemdashtRNA ligase (PHENYLALANINE--TRNA-LIGASE-RXN), EC 6.1.1.20
   ATP + L-phenylalanine + PHE-tRNAs → AMP + Charged-PHE-tRNAs + diphosphate  (system)
   Genes: WP_009351646.1

11. leucinemdashtRNA ligase (LEUCINE--TRNA-LIGASE-RXN), EC 6.1.1.4
   ATP + L-leucine + LEU-tRNAs → AMP + Charged-LEU-tRNAs + diphosphate  (system)
   Genes: WP_009352609.1

12. tyrosinemdashtRNA ligase (TYROSINE--TRNA-LIGASE-RXN), EC 6.1.1.1
   ATP + L-tyrosine + TYR-tRNAs → AMP + Charged-TYR-tRNAs + diphosphate  (system)
   Genes: WP_009351688.1

13. glycinemdashtRNA ligase (GLYCINE--TRNA-LIGASE-RXN), EC 6.1.1.14
   ATP + glycine + GLY-tRNAs → AMP + Charged-GLY-tRNAs + diphosphate  (system)
   Genes: WP_009372030.1 or WP_009372036.1

14. L-serine:tRNASer ligase (AMP-forming);seryl-tRNAser synthetase (SERINE--TRNA-LIGASE-RXN), EC 6.1.1.11
   ATP + L-serine + SER-tRNAs → AMP + Charged-SER-tRNAs + diphosphate  (system)
   Genes: WP_009352704.1

15. cysteinemdashtRNA ligase (CYSTEINE--TRNA-LIGASE-RXN), EC 6.1.1.16
   ATP + L-cysteine + CYS-tRNAs → AMP + Charged-CYS-tRNAs + diphosphate  (system)
   Genes: WP_009351382.1

16. prolinemdashtRNA ligase (PROLINE--TRNA-LIGASE-RXN), EC 6.1.1.15
   ATP + L-proline + PRO-tRNAs → AMP + Charged-PRO-tRNAs + diphosphate  (system)
   Genes: WP_009351510.1

Genes: WP_009352637.1, WP_009351215.1, WP_009351124.1, WP_009351054.1, WP_009351326.1, WP_009351726.1, WP_009352190.1, WP_009351263.1, WP_009351239.1, WP_009351119.1, WP_009351646.1, WP_009352609.1, WP_009351688.1, WP_009372030.1, WP_009372036.1, WP_009352704.1, WP_009351382.1, WP_009351510.1